Vitamins and Cofactor Biosynthesis in an organism or community that the file does not name
Subsystem of RPal_CGA009_base (Unsaif/metabolic_modelling_advancements), a genome-scale metabolic model of an organism or community that the file does not name. It holds 4 reactions and 4 genes.
The model file names no subsystems; reactions are grouped by the subsystem or pathway that their identifiers have in BiGG, VMH, KEGG or MetaCyc, so a group may be only a fragment of its pathway.

1. Acyl Carrier Protein Synthase, EC 3.6.1.-
   CoA + H2O -> 2 H+ + Pantetheine 4'-phosphate + Adenosine 3',5'-bisphosphate  (cytosol)
   Genes: WP_042440846.1

2. Phosphopantothenate-cysteine ligase, EC 6.3.2.5
   D-4'-Phosphopantothenate + CTP + L-Cysteine -> N-((R)-4-Phosphopantothenoyl)-L-cysteine + CDP + H+ + Phosphate  (cytosol)
   Genes: WP_011155652.1

3. Oxygen Independent coproporphyrinogen-III oxidase
   2 S-Adenosyl-L-methionine + Coproporphyrinogen III + 2 NADPH + 2 Ferredoxin (oxidized form 4:2) -> 2 CO2 + 2 5'-Deoxyadenosine + 2 H+ + 2 L-Methionine + 2 NADP+ + Protoporphyrinogen IX + 2 Ferredoxin (reduced form 4:2)  (cytosol)
   Genes: WP_011155895.1

4. 2C-methyl-D-erythritol 2,4 cyclodiphosphate dehydratase
   2-C-methyl-D-erythritol 2,4-cyclodiphosphate + H+ + Ferredoxin (reduced form 4:2) -> 1-hydroxy-2-methyl-2-(E)-butenyl 4-diphosphate + H2O + Ferredoxin (oxidized form 4:2)  (cytosol)
   Genes: WP_042440732.1